# Cardiolipin Biosynthesis CL(18:1(9Z)/22:5(4Z,7Z,10Z,13Z,16Z)/22:6(4Z,7Z,10Z,13Z,16Z,19Z)/18:2(9Z,12Z)) (SMP0293516)

Organism: Mus musculus
Category: Metabolite Pathway / Metabolic

## Description
Cardiolipin (CL) is an important component of the inner mitochondrial membrane where it constitutes about 20% of the total lipid composition. It is essential for the optimal function of numerous enzymes that are involved in mitochondrial energy metabolism (Wikipedia). Cardiolipin biosynthesis occurs mainly in the mitochondria, but there also exists an alternative synthesis route for CDP-diacylglycerol that takes place in the endoplasmic reticulum. This second route may supplement this pathway. All membrane-localized enzymes are coloured dark green in the image. First, dihydroxyacetone phosphate (or glycerone phosphate) from glycolysis is used by the cytosolic enzyme glycerol-3-phosphate dehydrogenase [NAD(+)] to synthesize sn-glycerol 3-phosphate. Second, the mitochondrial outer membrane enzyme glycerol-3-phosphate acyltransferase esterifies an acyl-group to the sn-1 position of sn-glycerol 3-phosphate to form 1-acyl-sn-glycerol 3-phosphate (lysophosphatidic acid or LPA). Third, the enzyme 1-acyl-sn-glycerol-3-phosphate acyltransferase converts LPA into phosphatidic acid (PA or 1,2-diacyl-sn-glycerol 3-phosphate) by esterifying an acyl-group to the sn-2 position of the glycerol backbone. PA is then transferred to the inner mitochondrial membrane to continue cardiolipin synthesis. Fourth, magnesium-dependent phosphatidate cytidylyltransferase catalyzes the conversion of PA into CDP-diacylglycerol. Fifth, CDP-diacylglycerol--glycerol-3-phosphate 3-phosphatidyltransferase synthesizes phosphatidylglycerophosphate (PGP). Sixth, phosphatidylglycerophosphatase and protein-tyrosine phosphatase dephosphorylates PGP to form phosphatidylglycerol (PG). Last, cardiolipin synthase catalyzes the synthesis of cardiolipin by transferring a phosphatidyl group from a second CDP-diacylglycerol to PG. It requires a divalent metal cation cofactor.

## Proteins
Glycerol-3-phosphate dehydrogenase [NAD(+)], cytoplasmic (Gpd1, P13707); Glycerol-3-phosphate dehydrogenase [NAD(+)], cytoplasmic (Gpd1, Q5DTS5); 1-Acyl-sn-glycerol-3-phosphate acyltransferase epsilon (Agpat5, Q9D1E8); 1-acyl-sn-glycerol-3-phosphate acyltransferase epsilon (Agpat5, Q8CGN6); Phosphatidate cytidylyltransferase 2 (Cds2, Q99L43); Phosphatidate cytidylyltransferase 2 (Cds2, Q6NSU1); CDP-diacylglycerol--glycerol-3-phosphate 3-phosphatidyltransferase, mitochondrial (Pgs1, Q8BHF7); CDP-diacylglycerol--glycerol-3-phosphate 3-phosphatidyltransferase, mitochondrial (Pgs1, Q8R4R7); Phosphatidylglycerophosphatase and protein-tyrosine phosphatase 1 (Ptpmt1, Q66GT5); Phosphatidylglycerophosphatase and protein-tyrosine phosphatase 1 (Ptpmt1, Q9D622); Glycerol-3-phosphate acyltransferase; Cardiolipin synthase

## Genes in the diagram
Gpam, Crls1

## Metabolites
CDP-DG(18:1(9Z)/22:5(4Z,7Z,10Z,13Z,16Z)); CDP-DG(22:6(4Z,7Z,10Z,13Z,16Z,19Z)/18:2(9Z,12Z)); Coenzyme A; Cytidine monophosphate; Cytidine triphosphate; Dihydroxyacetone phosphate; Glycerol 3-phosphate; Hydrogen Ion; LysoPA(18:1(9Z)/0:0); NAD; NADH; Oleoyl-CoA; Osbondoyl-CoA; PA(18:1(9Z)/22:5(4Z,7Z,10Z,13Z,16Z)); PG(16:0/16:0); PGP(18:1(9Z)/22:5(4Z,7Z,10Z,13Z,16Z)); Phosphate; Pyrophosphate; Water

## Reactions among these elements
1. Dihydroxyacetone phosphate + NADH => Glycerol 3-phosphate + NAD; catalysed by Glycerol-3-phosphate dehydrogenase [NAD(+)], cytoplasmic (Gpd1)
2. Oleoyl-CoA + Glycerol 3-phosphate => Coenzyme A + LysoPA(18:1(9Z)/0:0); catalysed by Glycerol-3-phosphate acyltransferase (Gpam), glycerol-3-phosphate acyltransferase
3. LysoPA(18:1(9Z)/0:0) + Osbondoyl-CoA => PA(18:1(9Z)/22:5(4Z,7Z,10Z,13Z,16Z)) + Coenzyme A; catalysed by 1-Acyl-sn-glycerol-3-phosphate acyltransferase epsilon (Agpat5)
4. Cytidine triphosphate + PA(18:1(9Z)/22:5(4Z,7Z,10Z,13Z,16Z)) => Pyrophosphate + CDP-DG(18:1(9Z)/22:5(4Z,7Z,10Z,13Z,16Z)); catalysed by Phosphatidate cytidylyltransferase 2 (Cds2)
5. CDP-DG(18:1(9Z)/22:5(4Z,7Z,10Z,13Z,16Z)) + Glycerol 3-phosphate => PGP(18:1(9Z)/22:5(4Z,7Z,10Z,13Z,16Z)) + Cytidine monophosphate; catalysed by CDP-diacylglycerol--glycerol-3-phosphate 3-phosphatidyltransferase, mitochondrial (Pgs1)

## References
PMID 3027100, PMID 3755721, PMID 3015943, PMID 1721057, PMID 16682971, PMID 16141072